A KEGG organism pathway
Organism: Erwinia sp. LJJL01 (Prokaryotes > Bacteria > Enterobacteria > Erwinia)
The steps and any description are KEGG's general ones. This genome's genes are matched to them by orthology.
Only part of this genome's gene assignments is listed here.

Reaction sequence 1
(1) beta-D-Glucose 6-phosphate => D-Glucono-1,5-lactone 6-phosphate. beta-D-Glucose 6-phosphate + NADP+ <=> D-Glucono-1,5-lactone 6-phosphate + NADPH + H+ (R02736, EC 1.1.1.363, 1.1.1.49). Catalysed by glucose-6-phosphate 1-dehydrogenase: zwf (ACLI4M_19440). Alternatively: beta-D-Glucose 6-phosphate + NAD+ <=> D-Glucono-1,5-lactone 6-phosphate + NADH + H+ (R10907, EC 1.1.1.363). Catalysed by glucose-6-phosphate 1-dehydrogenase: zwf.
(2) D-Glucono-1,5-lactone 6-phosphate => 6-Phospho-D-gluconate. D-Glucono-1,5-lactone 6-phosphate + H2O <=> 6-Phospho-D-gluconate (R02035, EC 3.1.1.31). Catalysed by 6-phosphogluconolactonase: pgl (ACLI4M_16630).
(3) 6-Phospho-D-gluconate => D-Ribulose 5-phosphate. 6-Phospho-D-gluconate + NADP+ <=> D-Ribulose 5-phosphate + CO2 + NADPH + H+ (R01528, EC 1.1.1.44). Catalysed by 6-phosphogluconate dehydrogenase: gndA (ACLI4M_01350). Alternatively: 6-Phospho-D-gluconate + NAD+ <=> D-Ribulose 5-phosphate + CO2 + NADH + H+ (R10221, EC 1.1.1.343). Catalysed by 6-phosphogluconate dehydrogenase: gndA.

Further reactions
* D-Ribulose 5-phosphate <=> D-Ribose 5-phosphate. D-Ribose 5-phosphate <=> D-Ribulose 5-phosphate (R01056, EC 5.3.1.6). Catalysed by ribose 5-phosphate isomerase A: rpiA (ACLI4M_05355).
* D-Fructose 6-phosphate => D-Fructose 1,6-bisphosphate. ATP + D-Fructose 6-phosphate <=> ADP + D-Fructose 1,6-bisphosphate (R00756, EC 2.7.1.11). Catalysed by 6-phosphofructokinase 1: pfkA (ACLI4M_10175).
* D-Fructose 1,6-bisphosphate <=> D-Glyceraldehyde 3-phosphate. D-Fructose 1,6-bisphosphate <=> Glycerone phosphate + D-Glyceraldehyde 3-phosphate (R01068, EC 4.1.2.13). Catalysed by fructose-bisphosphate aldolase, class I: fbaB (ACLI4M_01615).
* 2-Dehydro-3-deoxy-6-phospho-D-gluconate <=> D-Glyceraldehyde 3-phosphate + Pyruvate (R05605, EC 4.1.2.14). Catalysed by 2-dehydro-3-deoxyphosphogluconate aldolase / (4S)-4-hydroxy-2-oxoglutarate aldolase: ACLI4M_19445.
* D-Ribose 5-phosphate <=> 5-Phospho-alpha-D-ribose 1-diphosphate. ATP + D-Ribose 5-phosphate <=> AMP + 5-Phospho-alpha-D-ribose 1-diphosphate (R01049, EC 2.7.6.1). Catalysed by ribose-phosphate pyrophosphokinase: prs (ACLI4M_22280).
* D-Fructose 1,6-bisphosphate => D-Fructose 6-phosphate. D-Fructose 1,6-bisphosphate + H2O <=> D-Fructose 6-phosphate + Orthophosphate (R00762, EC 3.1.3.11). Catalysed by fructose-1,6-bisphosphatase II: glpX (ACLI4M_10280).
* D-Gluconic acid => 6-Phospho-D-gluconate. ATP + D-Gluconic acid <=> ADP + 6-Phospho-D-gluconate (R01737, EC 2.7.1.12). Catalysed by gluconokinase: gntK (ACLI4M_08260).
* D-Ribose <=> D-Ribose 5-phosphate. ATP + D-Ribose <=> ADP + D-Ribose 5-phosphate (R01051, EC 2.7.1.15). Catalysed by ribokinase: rbsK (ACLI4M_09790).
* alpha-D-Ribose 1-phosphate <=> D-Ribose 5-phosphate (R01057, EC 5.4.2.2, 5.4.2.7). Catalysed by phosphoglucomutase: pgm (ACLI4M_16325); phosphopentomutase: deoB (ACLI4M_13250).
* 2-Deoxy-D-ribose 1-phosphate <=> 2-Deoxy-D-ribose 5-phosphate (R02749, EC 5.4.2.7). Catalysed by phosphopentomutase: deoB.
* Deoxyribose <=> 2-Deoxy-D-ribose 5-phosphate. 2-Deoxy-D-ribose 5-phosphate + ADP <=> Deoxyribose + ATP (R02750, EC 2.7.1.15). Catalysed by ribokinase: rbsK.

Name of this pathway: Pentose phosphate pathway - Erwinia sp. LJJL01
KEGG pathway erwl00030
Class: Metabolism > Carbohydrate metabolism

Modules complete in this genome
* PRPP biosynthesis, ribose-5P => PRPP (M00005)
* Pentose phosphate pathway, oxidative phase, glucose-6P => ribulose-5P (M00006)
* Pentose phosphate pathway, non-oxidative phase, fructose-6P => ribose-5P (M00007)
